One subsystem of SRR9274755.asm1 (Gibbons-Lab/2021_microbiome_course_data), a genome-scale metabolic model of an organism or community that the file does not name: 5 reactions and 4 genes.
The model file names no subsystems; reactions are grouped by the subsystem or pathway that their identifiers have in BiGG, VMH, KEGG or MetaCyc, so a group may be only a fragment of its pathway.

- L 4 Hydroxyglutamate semialdehyde + H2O + NAD+ <=> L erythro 4 Hydroxyglutamate + 2 H+ + NADH in the cytosol. 4HGLSD (EC 1.2.1.88), encoded by k141_96_59.
- Dehydroglycine + H2O + H+ => Glyoxylate + Ammonium in the cytosol. Dehydroglycine Hydratase, spontaneous (no gene).
- Glyoxylate + H+ + NADH => Glycolate + NAD+ in the cytosol. Glycolate dehydrogenase (NAD) (EC 1.1.1.26, 1.1.1.29, 1.1.1.79), encoded by k141_126_15 or k141_30_58.
- Glyoxylate + H+ + NADPH => Glycolate + NADP+ in the cytosol. Glycolate dehydrogenase (NADP) (EC 1.1.1.79), encoded by k141_126_15.
- ATP + (R)-Glycerate => 3-Phospho-D-glycerate + ADP + H+ in the cytosol. Glycerate kinase (EC 2.7.1.31), encoded by k141_9_38.

Subsystem: Glyoxylate Metabolism